AGORA2 Escherichia coli UMNF18: Fatty acid synthesis
Organism: Escherichia coli UMNF18
127 reactions and 10 genes.

1. 2-methylpropionyl-ACPmalonyl-[acyl-carrier-protein] C-acyltransferase (decarboxylating) (3OAS2M3), EC 2.3.1.41
   2-methylpropionyl-ACP,isobutyryl-ACP + proton + Malonyl-[acyl-carrier protein] -> 4-methyl-3-oxo-pentanoyl-ACP + acyl carrier protein + Carbon dioxide  (cytosol)
   Genes: UMNF18_RS20155 and UMNF18_RS20175
   MetaNetX MNXR47568

2. 4-methyl-3-oxo-pentanoyl-ACPNADP+ oxidoreductase (3OAR4M5), EC 1.1.1.100
   4-methyl-3-oxo-pentanoyl-ACP + proton + Nicotinamide adenine dinucleotide phosphate - reduced <-> 4-methyl-3-hydroxy-pentanoyl-ACP + Nicotinamide adenine dinucleotide phosphate  (cytosol)
   Genes: UMNF18_RS02890 or UMNF18_RS20165
   MetaNetX MNXR27684

3. 3-methylbutanoyl-ACPmalonyl-[acyl-carrier-protein] C-acyltransferase (decarboxylating) (3OAS3M4), EC 2.3.1.41
   3-methylbutanoyl-ACP,isovaleryl-ACP + proton + Malonyl-[acyl-carrier protein] -> 5-methyl-3-oxo-hexanoyl-ACP + acyl carrier protein + Carbon dioxide  (cytosol)
   Genes: UMNF18_RS20155 and UMNF18_RS20175
   MetaNetX MNXR47561

4. 5-methyl-3-oxo-hexanoyl-ACPNADP+ oxidoreductase (3OAR5M6), EC 1.1.1.100
   5-methyl-3-oxo-hexanoyl-ACP + proton + Nicotinamide adenine dinucleotide phosphate - reduced <-> 5-methyl-3-hydroxy-hexanoyl-ACP + Nicotinamide adenine dinucleotide phosphate  (cytosol)
   Genes: UMNF18_RS20165 or UMNF18_RS02890
   MetaNetX MNXR27659

5. 5-methyl-3-hydroxy-hexanoyl-ACP hydro-lyase (3HAD5M6), EC 4.2.1.59
   5-methyl-3-hydroxy-hexanoyl-ACP -> 5-methyl-trans-hex-2-enoyl-ACP + Water  (cytosol)
   MetaNetX MNXR27660

6. 5-methyl-trans-hex-2-enoyl-ACPNAD+ oxidoreductase (A-specific) (EAR5M6x), EC 1.3.1.9
   5-methyl-trans-hex-2-enoyl-ACP + proton + Nicotinamide adenine dinucleotide - reduced -> 5-methyl-hexanoyl-ACP + Nicotinamide adenine dinucleotide  (cytosol)
   Genes: UMNF18_RS18365
   MetaNetX MNXR27713

7. 5-methyl-hexanoyl-ACPmalonyl-[acyl-carrier-protein] C-acyltransferase (decarboxylating) (3OAS5M6), EC 2.3.1.41
   5-methyl-hexanoyl-ACP + proton + Malonyl-[acyl-carrier protein] -> 7-methyl-3-oxo-octanoyl-ACP + acyl carrier protein + Carbon dioxide  (cytosol)
   Genes: UMNF18_RS20155 and UMNF18_RS20175
   MetaNetX MNXR47562

8. 7-methyl-3-oxo-octanoyl-ACPNADP+ oxidoreductase (3OAR7M8), EC 1.1.1.100
   7-methyl-3-oxo-octanoyl-ACP + proton + Nicotinamide adenine dinucleotide phosphate - reduced <-> 7-methyl-3-hydroxy-octanoyl-ACP + Nicotinamide adenine dinucleotide phosphate  (cytosol)
   Genes: UMNF18_RS02890 or UMNF18_RS20165
   MetaNetX MNXR27663

9. 7-methyl-3-hydroxy-octanoyl-ACP hydro-lyase (3HAD7M8), EC 4.2.1.59
   7-methyl-3-hydroxy-octanoyl-ACP -> 7-methyl-trans-oct-2-enoyl-ACP + Water  (cytosol)
   MetaNetX MNXR27664

10. 7-methyl-trans-oct-2-enoyl-ACPNAD+ oxidoreductase (A-specific) (EAR7M8x), EC 1.3.1.9
   7-methyl-trans-oct-2-enoyl-ACP + proton + Nicotinamide adenine dinucleotide - reduced -> 7-methyl-octanoyl-ACP + Nicotinamide adenine dinucleotide  (cytosol)
   Genes: UMNF18_RS18365
   MetaNetX MNXR27714

11. 7-methyl-octanoyl-ACPmalonyl-[acyl-carrier-protein] C-acyltransferase (decarboxylating) (3OAS7M8), EC 2.3.1.41
   7-methyl-octanoyl-ACP + proton + Malonyl-[acyl-carrier protein] -> 9-methyl-3-oxo-decanoyl-ACP + acyl carrier protein + Carbon dioxide  (cytosol)
   Genes: UMNF18_RS20175 and UMNF18_RS20155
   MetaNetX MNXR47563

12. 9-methyl-3-oxo-decanoyl-ACPNADP+ oxidoreductase (3OAR9M10), EC 1.1.1.100
   9-methyl-3-oxo-decanoyl-ACP + proton + Nicotinamide adenine dinucleotide phosphate - reduced <-> 9-methyl-3-hydroxy-decanoyl-ACP + Nicotinamide adenine dinucleotide phosphate  (cytosol)
   Genes: UMNF18_RS20165 or UMNF18_RS02890
   MetaNetX MNXR27667

13. 9-methyl-3-hydroxy-decanoyl-ACP hydro-lyase (3HAD9M10), EC 4.2.1.59
   9-methyl-3-hydroxy-decanoyl-ACP -> 9-methyl-trans-dec-2-enoyl-ACP + Water  (cytosol)
   MetaNetX MNXR27668

14. 9-methyl-trans-dec-2-enoyl-ACPNAD+ oxidoreductase (A-specific) (EAR9M10x), EC 1.3.1.9
   9-methyl-trans-dec-2-enoyl-ACP + proton + Nicotinamide adenine dinucleotide - reduced -> 9-methyl-decanoyl-ACP + Nicotinamide adenine dinucleotide  (cytosol)
   Genes: UMNF18_RS18365
   MetaNetX MNXR27715

15. 9-methyl-decanoyl-ACPmalonyl-[acyl-carrier-protein] C-acyltransferase (decarboxylating) (3OAS9M10), EC 2.3.1.41
   9-methyl-decanoyl-ACP + proton + Malonyl-[acyl-carrier protein] -> 11-methyl-3-oxo-dodecanoyl-ACP + acyl carrier protein + Carbon dioxide  (cytosol)
   Genes: UMNF18_RS20155 and UMNF18_RS20175
   MetaNetX MNXR47564

16. 11-methyl-3-oxo-dodecanoyl-ACPNADP+ oxidoreductase (3OAR11M12), EC 1.1.1.100
   11-methyl-3-oxo-dodecanoyl-ACP + proton + Nicotinamide adenine dinucleotide phosphate - reduced <-> 11-methyl-3-hydroxy-dodecanoyl-ACP + Nicotinamide adenine dinucleotide phosphate  (cytosol)
   Genes: UMNF18_RS02890 or UMNF18_RS20165
   MetaNetX MNXR27671

17. 11-methyl-3-hydroxy-dodecanoyl-ACP hydro-lyase (3HAD11M12), EC 4.2.1.59
   11-methyl-3-hydroxy-dodecanoyl-ACP -> 11-methyl-trans-dodec-2-enoyl-ACP + Water  (cytosol)
   MetaNetX MNXR27672

18. 11-methyl-trans-dodec-2-enoyl-ACPNAD+ oxidoreductase (A-specific) (EAR11M12x), EC 1.3.1.9
   11-methyl-trans-dodec-2-enoyl-ACP + proton + Nicotinamide adenine dinucleotide - reduced -> 11-methyl-dodecanoyl-ACP + Nicotinamide adenine dinucleotide  (cytosol)
   Genes: UMNF18_RS18365
   MetaNetX MNXR27716

19. 11-methyl-dodecanoyl-ACPmalonyl-[acyl-carrier-protein] C-acyltransferase (decarboxylating) (3OAS11M12), EC 2.3.1.41
   11-methyl-dodecanoyl-ACP + proton + Malonyl-[acyl-carrier protein] -> 13-methyl-3-oxo-tetra-decanoyl-ACP + acyl carrier protein + Carbon dioxide  (cytosol)
   Genes: UMNF18_RS20155 and UMNF18_RS20175
   MetaNetX MNXR47565

20. 13-methyl-3-oxo-tetra-decanoyl-ACPNADP+ oxidoreductase (3OAR13M14), EC 1.1.1.100
   13-methyl-3-oxo-tetra-decanoyl-ACP + proton + Nicotinamide adenine dinucleotide phosphate - reduced <-> 13-methyl-3-hydroxy-tetra-decanoyl-ACP + Nicotinamide adenine dinucleotide phosphate  (cytosol)
   Genes: UMNF18_RS02890 or UMNF18_RS20165
   MetaNetX MNXR27675

21. 13-methyl-3-hydroxy-tetra-decanoyl-ACP hydro-lyase (3HAD13M14), EC 4.2.1.59
   13-methyl-3-hydroxy-tetra-decanoyl-ACP -> 13-methyl-trans-tetra-dec-2-enoyl-ACP + Water  (cytosol)
   MetaNetX MNXR27676

22. 13-methyl-trans-tetra-dec-2-enoyl-ACPNAD+ oxidoreductase (A-specific) (EAR13M14x), EC 1.3.1.9
   13-methyl-trans-tetra-dec-2-enoyl-ACP + proton + Nicotinamide adenine dinucleotide - reduced -> 13-methyl-tetra-decanoyl-ACP + Nicotinamide adenine dinucleotide  (cytosol)
   Genes: UMNF18_RS18365
   MetaNetX MNXR27717

23. 13-methyl-tetra-decanoyl-ACPmalonyl-[acyl-carrier-protein] C-acyltransferase (decarboxylating) (3OAS13M14), EC 2.3.1.41
   13-methyl-tetra-decanoyl-ACP + proton + Malonyl-[acyl-carrier protein] -> 15-methyl-3-oxo-hexa-decanoyl-ACP + acyl carrier protein + Carbon dioxide  (cytosol)
   Genes: UMNF18_RS20155 and UMNF18_RS20175
   MetaNetX MNXR47566

24. 15-methyl-3-oxo-hexa-decanoyl-ACPNADP+ oxidoreductase (3OAR15M16), EC 1.1.1.100
   15-methyl-3-oxo-hexa-decanoyl-ACP + proton + Nicotinamide adenine dinucleotide phosphate - reduced <-> 15-methyl-3-hydroxy-hexa-decanoyl-ACP + Nicotinamide adenine dinucleotide phosphate  (cytosol)
   Genes: UMNF18_RS02890 or UMNF18_RS20165
   MetaNetX MNXR27679

25. 15-methyl-3-hydroxy-hexa-decanoyl-ACP hydro-lyase (3HAD15M16), EC 4.2.1.59
   15-methyl-3-hydroxy-hexa-decanoyl-ACP -> 15-methyl-trans-hexa-dec-2-enoyl-ACP + Water  (cytosol)
   MetaNetX MNXR27680

26. 15-methyl-trans-hexa-dec-2-enoyl-ACPNAD+ oxidoreductase (A-specific) (EAR15M16x), EC 1.3.1.9
   15-methyl-trans-hexa-dec-2-enoyl-ACP + proton + Nicotinamide adenine dinucleotide - reduced -> 15-methyl-hexa-decanoyl-ACP + Nicotinamide adenine dinucleotide  (cytosol)
   Genes: UMNF18_RS18365
   MetaNetX MNXR27718

27. 4-methyl-3-oxo-hexanoyl-ACPmalonyl-[acyl-carrier-protein] C-acyltransferase (decarboxylating) (3OAS4M3O6), EC 2.3.1.41
   2-methylbutanoyl-ACP,2-methylbutyryl-ACP + proton + Malonyl-[acyl-carrier protein] -> 4-methyl-3-oxo-hexanoyl-ACP + acyl carrier protein + Carbon dioxide  (cytosol)
   Genes: UMNF18_RS20155 and UMNF18_RS20175
   MetaNetX MNXR47554

28. 4-methyl-3-oxo-hexanoyl-ACPNADP+ oxidoreductase (3OAR4M6), EC 1.1.1.100
   4-methyl-3-oxo-hexanoyl-ACP + proton + Nicotinamide adenine dinucleotide phosphate - reduced <-> 4-methyl-3-hydroxy-hexanoyl-ACP + Nicotinamide adenine dinucleotide phosphate  (cytosol)
   Genes: UMNF18_RS02890 or UMNF18_RS20165
   MetaNetX MNXR27634

29. 4-methyl-3-hydroxy-hexanoyl-ACP hydro-lyase (3HAD4M6), EC 4.2.1.59
   4-methyl-3-hydroxy-hexanoyl-ACP -> 4-methyl-trans-hex-2-enoyl-ACP + Water  (cytosol)
   MetaNetX MNXR27635

30. 4-methyl-trans-hex-2-enoyl-ACPNAD+ oxidoreductase (A-specific) (EAR4M6x), EC 1.3.1.9
   4-methyl-trans-hex-2-enoyl-ACP + proton + Nicotinamide adenine dinucleotide - reduced -> 4-methyl-hexanoyl-ACP + Nicotinamide adenine dinucleotide  (cytosol)
   Genes: UMNF18_RS18365
   MetaNetX MNXR27707

31. 4-methyl-hexanoyl-ACPmalonyl-[acyl-carrier-protein] C-acyltransferase (decarboxylating) (3OAS4M6), EC 2.3.1.41
   4-methyl-hexanoyl-ACP + proton + Malonyl-[acyl-carrier protein] -> 6-methyl-3-oxo-octanoyl-ACP + acyl carrier protein + Carbon dioxide  (cytosol)
   Genes: UMNF18_RS20175 and UMNF18_RS20155
   MetaNetX MNXR47555

32. 6-methyl-3-oxo-octanoyl-ACPNADP+ oxidoreductase (3OAR6M8), EC 1.1.1.100
   6-methyl-3-oxo-octanoyl-ACP + proton + Nicotinamide adenine dinucleotide phosphate - reduced <-> 6-methyl-3-hydroxy-octanoyl-ACP + Nicotinamide adenine dinucleotide phosphate  (cytosol)
   Genes: UMNF18_RS02890 or UMNF18_RS20165
   MetaNetX MNXR27638

33. 6-methyl-3-hydroxy-octanoyl-ACP hydro-lyase (3HAD6M8), EC 4.2.1.59
   6-methyl-3-hydroxy-octanoyl-ACP -> 6-methyl-trans-oct-2-enoyl-ACP + Water  (cytosol)
   MetaNetX MNXR27639

34. 6-methyl-trans-oct-2-enoyl-ACPNAD+ oxidoreductase (A-specific) (EAR6M8x), EC 1.3.1.9
   6-methyl-trans-oct-2-enoyl-ACP + proton + Nicotinamide adenine dinucleotide - reduced -> 6-methyl-octanoyl-ACP + Nicotinamide adenine dinucleotide  (cytosol)
   Genes: UMNF18_RS18365
   MetaNetX MNXR27708

35. 6-methyl-octanoyl-ACPmalonyl-[acyl-carrier-protein] C-acyltransferase (decarboxylating) (3OAS6M8), EC 2.3.1.41
   6-methyl-octanoyl-ACP + proton + Malonyl-[acyl-carrier protein] -> 8-methyl-3-oxo-decanoyl-ACP + acyl carrier protein + Carbon dioxide  (cytosol)
   Genes: UMNF18_RS20175 and UMNF18_RS20155
   MetaNetX MNXR47556

36. 8-methyl-3-oxo-decanoyl-ACPNADP+ oxidoreductase (3OAR8M10), EC 1.1.1.100
   8-methyl-3-oxo-decanoyl-ACP + proton + Nicotinamide adenine dinucleotide phosphate - reduced <-> 8-methyl-3-hydroxy-decanoyl-ACP + Nicotinamide adenine dinucleotide phosphate  (cytosol)
   Genes: UMNF18_RS02890 or UMNF18_RS20165
   MetaNetX MNXR27642

37. 8-methyl-3-hydroxy-decanoyl-ACP hydro-lyase (3HAD8M10), EC 4.2.1.59
   8-methyl-3-hydroxy-decanoyl-ACP -> 8-methyl-trans-dec-2-enoyl-ACP + Water  (cytosol)
   MetaNetX MNXR27643

38. 8-methyl-trans-dec-2-enoyl-ACPNAD+ oxidoreductase (A-specific) (EAR8M10x), EC 1.3.1.9
   8-methyl-trans-dec-2-enoyl-ACP + proton + Nicotinamide adenine dinucleotide - reduced -> 8-methyl-decanoyl-ACP + Nicotinamide adenine dinucleotide  (cytosol)
   Genes: UMNF18_RS18365
   MetaNetX MNXR27709

39. 8-methyl-decanoyl-ACPmalonyl-[acyl-carrier-protein] C-acyltransferase (decarboxylating) (3OAS8M10), EC 2.3.1.41
   8-methyl-decanoyl-ACP + proton + Malonyl-[acyl-carrier protein] -> 10-methyl-3-oxo-dodecanoyl-ACP + acyl carrier protein + Carbon dioxide  (cytosol)
   Genes: UMNF18_RS20155 and UMNF18_RS20175
   MetaNetX MNXR47557

40. 10-methyl-3-oxo-dodecanoyl-ACPNADP+ oxidoreductase (3OAR10M12), EC 1.1.1.100
   10-methyl-3-oxo-dodecanoyl-ACP + proton + Nicotinamide adenine dinucleotide phosphate - reduced <-> 10-methyl-3-hydroxy-dodecanoyl-ACP + Nicotinamide adenine dinucleotide phosphate  (cytosol)
   Genes: UMNF18_RS02890 or UMNF18_RS20165
   MetaNetX MNXR27646

41. 10-methyl-3-hydroxy-dodecanoyl-ACP hydro-lyase (3HAD10M12), EC 4.2.1.59
   10-methyl-3-hydroxy-dodecanoyl-ACP -> 10-methyl-trans-dodec-2-enoyl-ACP + Water  (cytosol)
   MetaNetX MNXR27647

42. 10-methyl-trans-dodec-2-enoyl-ACPNAD+ oxidoreductase (A-specific) (EAR10M12x), EC 1.3.1.9
   10-methyl-trans-dodec-2-enoyl-ACP + proton + Nicotinamide adenine dinucleotide - reduced -> 10-methyl-dodecanoyl-ACP + Nicotinamide adenine dinucleotide  (cytosol)
   Genes: UMNF18_RS18365
   MetaNetX MNXR27710

43. 10-methyl-dodecanoyl-ACPmalonyl-[acyl-carrier-protein] C-acyltransferase (decarboxylating) (3OAS10M12), EC 2.3.1.41
   10-methyl-dodecanoyl-ACP + proton + Malonyl-[acyl-carrier protein] -> 12-methyl-3-oxo-tetra-decanoyl-ACP + acyl carrier protein + Carbon dioxide  (cytosol)
   Genes: UMNF18_RS20155 and UMNF18_RS20175
   MetaNetX MNXR47558

44. 12-methyl-3-oxo-tetra-decanoyl-ACPNADP+ oxidoreductase (3OAR12M14), EC 1.1.1.100
   12-methyl-3-oxo-tetra-decanoyl-ACP + proton + Nicotinamide adenine dinucleotide phosphate - reduced <-> 12-methyl-3-hydroxy-tetra-decanoyl-ACP + Nicotinamide adenine dinucleotide phosphate  (cytosol)
   Genes: UMNF18_RS02890 or UMNF18_RS20165
   MetaNetX MNXR27650

45. 12-methyl-3-hydroxy-tetra-decanoyl-ACP hydro-lyase (3HAD12M14), EC 4.2.1.59
   12-methyl-3-hydroxy-tetra-decanoyl-ACP -> 12-methyl-trans-tetra-dec-2-enoyl-ACP + Water  (cytosol)
   MetaNetX MNXR27651

46. 12-methyl-trans-tetra-dec-2-enoyl-ACPNAD+ oxidoreductase (A-specific) (EAR12M14x), EC 1.3.1.9
   12-methyl-trans-tetra-dec-2-enoyl-ACP + proton + Nicotinamide adenine dinucleotide - reduced -> 12-methyl-tetra-decanoyl-ACP + Nicotinamide adenine dinucleotide  (cytosol)
   Genes: UMNF18_RS18365
   MetaNetX MNXR27711

47. 12-methyl-tetra-decanoyl-ACPmalonyl-[acyl-carrier-protein] C-acyltransferase (decarboxylating) (3OAS12M14), EC 2.3.1.41
   12-methyl-tetra-decanoyl-ACP + proton + Malonyl-[acyl-carrier protein] -> 14-methyl-3-oxo-hexa-decanoyl-ACP + acyl carrier protein + Carbon dioxide  (cytosol)
   Genes: UMNF18_RS20175 and UMNF18_RS20155
   MetaNetX MNXR47559

48. 14-methyl-3-oxo-hexa-decanoyl-ACPNADP+ oxidoreductase (3OAR14M16), EC 1.1.1.100
   14-methyl-3-oxo-hexa-decanoyl-ACP + proton + Nicotinamide adenine dinucleotide phosphate - reduced <-> 14-methyl-3-hydroxy-hexa-decanoyl-ACP + Nicotinamide adenine dinucleotide phosphate  (cytosol)
   Genes: UMNF18_RS02890 or UMNF18_RS20165
   MetaNetX MNXR27654

49. 14-methyl-3-hydroxy-hexa-decanoyl-ACP hydro-lyase (3HAD14M16), EC 4.2.1.59
   14-methyl-3-hydroxy-hexa-decanoyl-ACP -> 14-methyl-trans-hexa-dec-2-enoyl-ACP + Water  (cytosol)
   MetaNetX MNXR27655

50. 14-methyl-trans-hexa-dec-2-enoyl-ACPNAD+ oxidoreductase (A-specific) (EAR14M16x), EC 1.3.1.9
   14-methyl-trans-hexa-dec-2-enoyl-ACP + proton + Nicotinamide adenine dinucleotide - reduced -> 14-methyl-hexa-decanoyl-ACP + Nicotinamide adenine dinucleotide  (cytosol)
   Genes: UMNF18_RS18365
   MetaNetX MNXR27712

51. 10-methyl-trans-undec-2-enoyl-ACPNAD+ oxidoreductase (A-specific) (EAR10M11x), EC 1.3.1.9
   10-methyl-trans-undec-2-enoyl-ACP + proton + Nicotinamide adenine dinucleotide - reduced -> 10-methyl-undecanoyl-ACP + Nicotinamide adenine dinucleotide  (cytosol)
   Genes: UMNF18_RS18365
   MetaNetX MNXR27722

52. 10-methyl-undecanoyl-ACPmalonyl-[acyl-carrier-protein] C-acyltransferase (decarboxylating) (3OAS10M11), EC 2.3.1.41
   10-methyl-undecanoyl-ACP + proton + Malonyl-[acyl-carrier protein] -> 12-methyl-3-oxo-tridecanoyl-ACP + acyl carrier protein + Carbon dioxide  (cytosol)
   Genes: UMNF18_RS20155 and UMNF18_RS20175
   MetaNetX MNXR47572

53. 12-methyl-3-oxo-tridecanoyl-ACPNADP+ oxidoreductase (3OAR12M13), EC 1.1.1.100
   12-methyl-3-oxo-tridecanoyl-ACP + proton + Nicotinamide adenine dinucleotide phosphate - reduced <-> 12-methyl-3-hydroxy-tridecanoyl-ACP + Nicotinamide adenine dinucleotide phosphate  (cytosol)
   Genes: UMNF18_RS02890 or UMNF18_RS20165
   MetaNetX MNXR27700

54. 12-methyl-trans-tridec-2-enoyl-ACPNAD+ oxidoreductase (A-specific) (EAR12M13x), EC 1.3.1.9
   12-methyl-trans-tridec-2-enoyl-ACP + proton + Nicotinamide adenine dinucleotide - reduced -> 12-methyl-tridecanoyl-ACP + Nicotinamide adenine dinucleotide  (cytosol)
   Genes: UMNF18_RS18365
   MetaNetX MNXR27723

55. 12-methyl-tridecanoyl-ACPmalonyl-[acyl-carrier-protein] C-acyltransferase (decarboxylating) (3OAS12M13), EC 2.3.1.41
   12-methyl-tridecanoyl-ACP + proton + Malonyl-[acyl-carrier protein] -> 14-methyl-3-oxo-pentadecanoyl-ACP + acyl carrier protein + Carbon dioxide  (cytosol)
   Genes: UMNF18_RS20175 and UMNF18_RS20155
   MetaNetX MNXR47573

56. 14-methyl-3-oxo-pentadecanoyl-ACPNADP+ oxidoreductase (3OAR14M15), EC 1.1.1.100
   14-methyl-3-oxo-pentadecanoyl-ACP + proton + Nicotinamide adenine dinucleotide phosphate - reduced <-> 14-methyl-3-hydroxy-pentadecanoyl-ACP + Nicotinamide adenine dinucleotide phosphate  (cytosol)
   Genes: UMNF18_RS20165 or UMNF18_RS02890
   MetaNetX MNXR27704

57. 14-methyl-trans-pentadec-2-enoyl-ACPNAD+ oxidoreductase (A-specific) (EAR14M15x), EC 1.3.1.9
   14-methyl-trans-pentadec-2-enoyl-ACP + proton + Nicotinamide adenine dinucleotide - reduced -> 14-methyl-pentadecanoyl-ACP + Nicotinamide adenine dinucleotide  (cytosol)
   Genes: UMNF18_RS18365
   MetaNetX MNXR27724

58. 4-methyl-trans-pent-2-enoyl-ACPNAD+ oxidoreductase (A-specific) (EAR4M5x), EC 1.3.1.9
   4-methyl-trans-pent-2-enoyl-ACP + proton + Nicotinamide adenine dinucleotide - reduced -> 4-methyl-pentanoyl-ACP + Nicotinamide adenine dinucleotide  (cytosol)
   Genes: UMNF18_RS18365
   MetaNetX MNXR27719

59. 4-methyl-pentanoyl-ACPmalonyl-[acyl-carrier-protein] C-acyltransferase (decarboxylating) (3OAS4M5), EC 2.3.1.41
   4-methyl-pentanoyl-ACP + proton + Malonyl-[acyl-carrier protein] -> 6-methyl-3-oxo-heptanoyl-ACP + acyl carrier protein + Carbon dioxide  (cytosol)
   Genes: UMNF18_RS20175 and UMNF18_RS20155
   MetaNetX MNXR47569

60. 6-methyl-3-oxo-heptanoyl-ACPNADP+ oxidoreductase (3OAR6M7), EC 1.1.1.100
   6-methyl-3-oxo-heptanoyl-ACP + proton + Nicotinamide adenine dinucleotide phosphate - reduced <-> 6-methyl-3-hydroxy-heptanoyl-ACP + Nicotinamide adenine dinucleotide phosphate  (cytosol)
   Genes: UMNF18_RS20165 or UMNF18_RS02890
   MetaNetX MNXR27688

61. 6-methyl-trans-hept-2-enoyl-ACPNAD+ oxidoreductase (A-specific) (EAR6M7x), EC 1.3.1.9
   6-methyl-trans-hept-2-enoyl-ACP + proton + Nicotinamide adenine dinucleotide - reduced -> 6-methyl-heptanoyl-ACP + Nicotinamide adenine dinucleotide  (cytosol)
   Genes: UMNF18_RS18365
   MetaNetX MNXR27720

62. 6-methyl-heptanoyl-ACPmalonyl-[acyl-carrier-protein] C-acyltransferase (decarboxylating) (3OAS6M7), EC 2.3.1.41
   6-methyl-heptanoyl-ACP + proton + Malonyl-[acyl-carrier protein] -> 8-methyl-3-oxo-nonanoyl-ACP + acyl carrier protein + Carbon dioxide  (cytosol)
   Genes: UMNF18_RS20155 and UMNF18_RS20175
   MetaNetX MNXR47570

63. 8-methyl-3-oxo-nonanoyl-ACPNADP+ oxidoreductase (3OAR8M9), EC 1.1.1.100
   8-methyl-3-oxo-nonanoyl-ACP + proton + Nicotinamide adenine dinucleotide phosphate - reduced <-> 8-methyl-3-hydroxy-nonanoyl-ACP + Nicotinamide adenine dinucleotide phosphate  (cytosol)
   Genes: UMNF18_RS20165 or UMNF18_RS02890
   MetaNetX MNXR27692

64. 8-methyl-trans-non-2-enoyl-ACPNAD+ oxidoreductase (A-specific) (EAR8M9x), EC 1.3.1.9
   8-methyl-trans-non-2-enoyl-ACP + proton + Nicotinamide adenine dinucleotide - reduced -> 8-methyl-nonanoyl-ACP + Nicotinamide adenine dinucleotide  (cytosol)
   Genes: UMNF18_RS18365
   MetaNetX MNXR27721

65. 8-methyl-nonanoyl-ACPmalonyl-[acyl-carrier-protein] C-acyltransferase (decarboxylating) (3OAS8M9), EC 2.3.1.41
   8-methyl-nonanoyl-ACP + proton + Malonyl-[acyl-carrier protein] -> 10-methyl-3-oxo-undecanoyl-ACP + acyl carrier protein + Carbon dioxide  (cytosol)
   Genes: UMNF18_RS20175 and UMNF18_RS20155
   MetaNetX MNXR47571

66. 10-methyl-3-oxo-undecanoyl-ACPNADP+ oxidoreductase (3OAR10M11), EC 1.1.1.100
   10-methyl-3-oxo-undecanoyl-ACP + proton + Nicotinamide adenine dinucleotide phosphate - reduced <-> 10-methyl-3-hydroxy-undecanoyl-ACP + Nicotinamide adenine dinucleotide phosphate  (cytosol)
   Genes: UMNF18_RS02890 or UMNF18_RS20165
   MetaNetX MNXR27696

67. 3-hydroxyacyl-CoA dehydratase (3-hydroxyisobutyryl-CoA) (ECOAH12), EC 4.2.1.17
   2-Methylprop-2-enoyl-CoA + Water -> (S)-3-Hydroxyisobutyryl-CoA  (cytosol)
   Genes: UMNF18_RS12605 or UMNF18_RS04735
   MetaNetX MNXR32870

68. 3-hydroxyacyl-CoA ((R)-3-hydroxybutanoyl-CoA) (ECOAH1R), EC 4.2.1.55
   (R)-3-hydroxybutanoyl-CoA(4-) <-> crotonoyl-CoA(4-) + Water  (cytosol)
   Genes: UMNF18_RS02900
   MetaNetX MNXR154

69. 3-hydroxyacyl-CoA dehydratase (3-hydroxybutanoyl-CoA) (ECOAH1), EC 4.2.1.17
   (S)-3-hydroxybutanoyl-CoA(4-) <-> crotonoyl-CoA(4-) + Water  (cytosol)
   Genes: UMNF18_RS04735 or UMNF18_RS12605
   MetaNetX MNXR1863

70. 2-Methylprop-2-enoyl-CoA (2-Methylbut-2-enoyl-CoA) (ECOAH9), EC 4.2.1.17
   2-methylcrotonoyl-CoA(4-) + Water <-> (2S,3S)-3-hydroxy-2-methylbutanoyl-CoA(4-)  (cytosol)
   Genes: UMNF18_RS12605 or UMNF18_RS04735
   MetaNetX MNXR1873

71. 3-hydroxyacyl-CoA dehydrogenase (2-Methylacetoacetyl-CoA) (HACD9), EC 1.1.1.35
   (2S,3S)-3-hydroxy-2-methylbutanoyl-CoA(4-) + Nicotinamide adenine dinucleotide <-> 2-methylacetoacetyl-CoA(4-) + proton + Nicotinamide adenine dinucleotide - reduced  (cytosol)
   Genes: (UMNF18_RS04735 or UMNF18_RS12605) and unknown gene
   MetaNetX MNXR2909

72. Fatty-Acid- Coenzyme A Ligase (Tetradecanoate) (FACOAL140i), EC 6.2.1.3
   ATP + Coenzyme A + tetradecanoate (n-C14:0) -> AMP + Diphosphate + Tetradecanoyl-CoA (n-C14:0CoA)  (cytosol)
   Genes: UMNF18_RS15865

73. C160 Fatty Acid Activation (FACOAL160i), EC 6.2.1.3
   ATP + Coenzyme A + Hexadecanoate (n-C16:0) -> AMP + Palmitoyl-CoA (n-C16:0CoA) + Diphosphate  (cytosol)
   Genes: UMNF18_RS15865

74. Fatty-Acid- Coenzyme A Ligase (Hexadecenoate) (FACOAL161)
   ATP + Coenzyme A + Hexadecenoate (n-C16:1) <-> AMP + Hexadecenoyl-CoA (n-C16:1CoA) + Diphosphate  (cytosol)
   Genes: UMNF18_RS15865
   MetaNetX MNXR99156

75. C180 Fatty Acid Activation (FACOAL180i), EC 6.2.1.3
   ATP + Coenzyme A + octadecanoate (n-C18:0) -> AMP + Diphosphate + Stearoyl-CoA (n-C18:0CoA)  (cytosol)
   Genes: UMNF18_RS15865

76. C181 Fatty Acid Activation (FACOAL181i), EC 6.2.1.3
   ATP + Coenzyme A + octadecenoate (n-C18:1) -> AMP + Octadecenoyl-CoA (n-C18:1CoA) + Diphosphate  (cytosol)
   Genes: UMNF18_RS15865

77. fatty-acid--CoA ligase (ANTEISO15) (FACOALAI15), EC 6.2.1.3
   ATP + Coenzyme A + Fatty acid (Anteiso-C15:0) <-> fa4coa,Anteiso-C15:0 CoA Anteisopentadecanoyl-CoA + AMP + Diphosphate  (cytosol)
   Genes: UMNF18_RS15865
   MetaNetX MNXR27602

78. fatty-acid--CoA ligase (ANTEISO17) (FACOALAI17), EC 6.2.1.3
   ATP + Coenzyme A + Fatty acid (Anteiso-C17:0) <-> fa12coa,Anteiso-C17:0 CoA Anteisoheptadecanoyl-CoA + AMP + Diphosphate  (cytosol)
   Genes: UMNF18_RS15865
   MetaNetX MNXR27605

79. fatty-acid--CoA ligase (ISO14) (FACOALI14), EC 6.2.1.3
   ATP + Coenzyme A + Fatty acid (Iso-C14:0) <-> AMP + fa1coa,Iso-C14:0 CoA Isotetradecanoyl-CoA + Diphosphate  (cytosol)
   Genes: UMNF18_RS15865
   MetaNetX MNXR27601

80. fatty-acid--CoA ligase (ISO15) (FACOALI15), EC 6.2.1.3
   ATP + Coenzyme A + Fatty acid (Iso-C15:0) <-> AMP + fa3coa,Iso-C15:0 CoA Isopentadecanoyl-CoA + Diphosphate  (cytosol)
   Genes: UMNF18_RS15865
   MetaNetX MNXR27603

81. fatty-acid--CoA ligase (ISO16) (FACOALI16), EC 6.2.1.3
   ATP + Coenzyme A + Fatty acid (iso-C16:0) <-> AMP + fa6coa,Iso-C16:0 CoA Isohexadecanoyl-CoA + Diphosphate  (cytosol)
   Genes: UMNF18_RS15865
   MetaNetX MNXR27604

82. fatty-acid--CoA ligase (ISO17) (FACOALI17), EC 6.2.1.3
   ATP + Coenzyme A + Fatty acid (Iso-C17:0) <-> AMP + fa11coa, Iso-C17:0 CoA Isoheptadecanoyl-CoA + Diphosphate  (cytosol)
   Genes: UMNF18_RS15865
   MetaNetX MNXR27606

83. 3-hydroxyacyl-CoA dehydrogenase (acetoacetyl-CoA) (HACD1), EC 1.1.1.35
   Acetoacetyl-CoA + proton + Nicotinamide adenine dinucleotide - reduced <-> (S)-3-hydroxybutanoyl-CoA(4-) + Nicotinamide adenine dinucleotide  (cytosol)
   Genes: (UMNF18_RS04735 or UMNF18_RS12605) and unknown gene
   MetaNetX MNXR2899

84. 3-hydroxyacyl-CoA dehydrogenase (3-oxohexanoyl-CoA) (HACD2), EC 1.1.1.35
   3-Oxohexanoyl-CoA + proton + Nicotinamide adenine dinucleotide - reduced <-> (S)-3-Hydroxyhexanoyl-CoA + Nicotinamide adenine dinucleotide  (cytosol)
   Genes: unknown gene and (UMNF18_RS04735 or UMNF18_RS12605)
   MetaNetX MNXR2901

85. 3-hydroxyacyl-CoA dehydrogenase (3-oxooctanoyl-CoA) (HACD3), EC 1.1.1.35
   3-Oxooctanoyl-CoA + proton + Nicotinamide adenine dinucleotide - reduced <-> (S)-3-Hydroxyoctanoyl-CoA + Nicotinamide adenine dinucleotide  (cytosol)
   Genes: (UMNF18_RS04735 or UMNF18_RS12605) and unknown gene
   MetaNetX MNXR2902

86. 3-hydroxyacyl-CoA dehydratase (3-hydroxyoctanoyl-CoA) (ECOAH3), EC 4.2.1.17
   (S)-3-Hydroxyoctanoyl-CoA <-> Water + trans-Oct-2-enoyl-CoA  (cytosol)
   Genes: UMNF18_RS12605 or UMNF18_RS04735
   MetaNetX MNXR1867

87. 3-hydroxyacyl-CoA dehydrogenase (3-oxodecanoyl-CoA) (HACD4), EC 1.1.1.35
   3-Oxodecanoyl-CoA + proton + Nicotinamide adenine dinucleotide - reduced <-> (S)-3-Hydroxydecanoyl-CoA + Nicotinamide adenine dinucleotide  (cytosol)
   Genes: unknown gene and (UMNF18_RS12605 or UMNF18_RS04735)
   MetaNetX MNXR2903

88. 3-hydroxyacyl-CoA dehydratase (3-hydroxydecanoyl-CoA) (ECOAH4), EC 4.2.1.17
   (S)-3-Hydroxydecanoyl-CoA <-> trans-Dec-2-enoyl-CoA + Water  (cytosol)
   Genes: UMNF18_RS12605 or UMNF18_RS04735
   MetaNetX MNXR1868

89. 3-hydroxyacyl-CoA dehydrogenase (3-oxododecanoyl-CoA) (HACD5), EC 1.1.1.35
   3-Oxododecanoyl-CoA + proton + Nicotinamide adenine dinucleotide - reduced <-> (S)-3-Hydroxydodecanoyl-CoA + Nicotinamide adenine dinucleotide  (cytosol)
   Genes: unknown gene and (UMNF18_RS04735 or UMNF18_RS12605)
   MetaNetX MNXR2904

90. 3-hydroxyacyl-CoA dehydratase (3-hydroxydodecanoyl-CoA) (ECOAH5), EC 4.2.1.17
   (S)-3-Hydroxydodecanoyl-CoA <-> trans-Dodec-2-enoyl-CoA + Water  (cytosol)
   Genes: UMNF18_RS12605 or UMNF18_RS04735
   MetaNetX MNXR1869

91. 3-hydroxyacyl-CoA dehydrogenase (3-oxotetradecanoyl-CoA) (HACD6), EC 1.1.1.35
   3-Oxotetradecanoyl-CoA + proton + Nicotinamide adenine dinucleotide - reduced <-> (S)-3-Hydroxytetradecanoyl-CoA + Nicotinamide adenine dinucleotide  (cytosol)
   Genes: (UMNF18_RS04735 or UMNF18_RS12605) and unknown gene
   MetaNetX MNXR2905

92. 3-hydroxyacyl-CoA dehydratase (3-hydroxytetradecanoyl-CoA) (ECOAH6), EC 4.2.1.17
   (S)-3-Hydroxytetradecanoyl-CoA <-> Water + trans-Tetradec-2-enoyl-CoA  (cytosol)
   Genes: UMNF18_RS12605 or UMNF18_RS04735
   MetaNetX MNXR1870

93. 3-hydroxyacyl-CoA dehydrogenase (3-oxohexadecanoyl-CoA) (HACD7), EC 1.1.1.35
   3-oxopalmitoyl-CoA(4-) + proton + Nicotinamide adenine dinucleotide - reduced <-> (S)-3-Hydroxyhexadecanoyl-CoA + Nicotinamide adenine dinucleotide  (cytosol)
   Genes: unknown gene and (UMNF18_RS04735 or UMNF18_RS12605)
   MetaNetX MNXR2906

94. 3-hydroxyacyl-CoA dehydratase (3-hydroxyhexadecanoyl-CoA) (ECOAH7), EC 4.2.1.17
   (S)-3-Hydroxyhexadecanoyl-CoA <-> Water + trans-Hexadec-2-enoyl-CoA  (cytosol)
   Genes: UMNF18_RS04735 or UMNF18_RS12605
   MetaNetX MNXR1871

95. 3-hydroxyadipyl-CoA dehydrogenase (NADH) (HADPCOADH3), EC 1.1.1.35
   (3S)-3-Hydroxyadipyl-CoA + Nicotinamide adenine dinucleotide -> proton + Nicotinamide adenine dinucleotide - reduced + 3-Oxoadipyl-CoA  (cytosol)
   Genes: (UMNF18_RS12605 or UMNF18_RS04735) and unknown gene
   MetaNetX MNXR60328

96. beta-ketoacyl-ACP synthase (KAS14), EC 2.3.1.41
   Acetyl-ACP + proton + Malonyl-[acyl-carrier protein] -> acyl carrier protein + Acetoacetyl-ACP + Carbon dioxide  (cytosol)
   Genes: (UMNF18_RS20155 and UMNF18_RS20175) or UMNF18_RS12690
   MetaNetX MNXR83172

97. 3-oxoacyl-[acyl-carrier-protein] reductase (n-C4:0) (3OAR40), EC 1.1.1.100
   Acetoacetyl-ACP + proton + Nicotinamide adenine dinucleotide phosphate - reduced <-> (3R)-3-Hydroxyacyl-[acyl-carrier protein] + Nicotinamide adenine dinucleotide phosphate  (cytosol)
   Genes: UMNF18_RS02890 or UMNF18_RS20165
   MetaNetX MNXR74285

98. 3-hydroxyacyl-[acyl-carrier-protein] dehydratase (n-C4:0) (3HAD40), EC 4.2.1.59
   (3R)-3-Hydroxyacyl-[acyl-carrier protein] -> But-2-enoyl-[acyl-carrier protein] + Water  (cytosol)
   MetaNetX MNXR71008

99. enoyl-[acyl-carrier-protein] reductase (NADH) (n-C4:0) (EAR40x), EC 1.3.1.9
   But-2-enoyl-[acyl-carrier protein] + proton + Nicotinamide adenine dinucleotide - reduced -> Butyryl-ACP (n-C4:0ACP) + Nicotinamide adenine dinucleotide  (cytosol)
   Genes: UMNF18_RS18365

100. 3-oxoacyl-[acyl-carrier-protein] synthase (n-C6:0) (3OAS60), EC 2.3.1.41
   Butyryl-ACP (n-C4:0ACP) + proton + Malonyl-[acyl-carrier protein] -> 3-Oxohexanoyl-[acyl-carrier protein] + acyl carrier protein + Carbon dioxide  (cytosol)
   Genes: (UMNF18_RS20155 and UMNF18_RS20175) or UMNF18_RS12690
   MetaNetX MNXR81385

101. 3-oxoacyl-[acyl-carrier-protein] reductase (n-C6:0) (3OAR60), EC 1.1.1.100
   3-Oxohexanoyl-[acyl-carrier protein] + proton + Nicotinamide adenine dinucleotide phosphate - reduced <-> (R)-3-Hydroxyhexanoyl-[acyl-carrier protein] + Nicotinamide adenine dinucleotide phosphate  (cytosol)
   Genes: UMNF18_RS20165 or UMNF18_RS02890
   MetaNetX MNXR68190

102. 3-hydroxyacyl-[acyl-carrier-protein] dehydratase (n-C6:0) (3HAD60), EC 4.2.1.59
   (R)-3-Hydroxyhexanoyl-[acyl-carrier protein] -> Water + trans-Hex-2-enoyl-[acyl-carrier protein]  (cytosol)
   MetaNetX MNXR68177

103. enoyl-[acyl-carrier-protein] reductase (NADH) (n-C6:0) (EAR60x), EC 1.3.1.9
   proton + Nicotinamide adenine dinucleotide - reduced + trans-Hex-2-enoyl-[acyl-carrier protein] -> Hexanoyl-ACP (n-C6:0ACP) + Nicotinamide adenine dinucleotide  (cytosol)
   Genes: UMNF18_RS18365
   MetaNetX MNXR68780

104. 3-oxoacyl-[acyl-carrier-protein] synthase (n-C8:0) (3OAS80), EC 2.3.1.41
   proton + Hexanoyl-ACP (n-C6:0ACP) + Malonyl-[acyl-carrier protein] -> 3-Oxooctanoyl-[acyl-carrier protein] + acyl carrier protein + Carbon dioxide  (cytosol)
   Genes: (UMNF18_RS20175 and UMNF18_RS20155) or UMNF18_RS12690
   MetaNetX MNXR81386

105. 3-oxoacyl-[acyl-carrier-protein] reductase (n-C8:0) (3OAR80), EC 1.1.1.100
   3-Oxooctanoyl-[acyl-carrier protein] + proton + Nicotinamide adenine dinucleotide phosphate - reduced <-> (R)-3-Hydroxyoctanoyl-[acyl-carrier protein] + Nicotinamide adenine dinucleotide phosphate  (cytosol)
   Genes: UMNF18_RS20165 or UMNF18_RS02890
   MetaNetX MNXR68191

106. 3-hydroxyacyl-[acyl-carrier-protein] dehydratase (n-C8:0) (3HAD80), EC 4.2.1.59
   (R)-3-Hydroxyoctanoyl-[acyl-carrier protein] -> Water + trans-Oct-2-enoyl-[acyl-carrier protein]  (cytosol)
   MetaNetX MNXR68178

107. enoyl-[acyl-carrier-protein] reductase (NADH) (n-C8:0) (EAR80x), EC 1.3.1.9
   proton + Nicotinamide adenine dinucleotide - reduced + trans-Oct-2-enoyl-[acyl-carrier protein] -> Nicotinamide adenine dinucleotide + Octanoyl-ACP (n-C8:0ACP)  (cytosol)
   Genes: UMNF18_RS18365
   MetaNetX MNXR68782

108. 3-oxoacyl-[acyl-carrier-protein] synthase (n-C10:0) (3OAS100), EC 2.3.1.41
   proton + Malonyl-[acyl-carrier protein] + Octanoyl-ACP (n-C8:0ACP) -> 3-Oxodecanoyl-[acyl-carrier protein] + acyl carrier protein + Carbon dioxide  (cytosol)
   Genes: (UMNF18_RS20175 and UMNF18_RS20155) or UMNF18_RS12690
   MetaNetX MNXR81380

109. 3-oxoacyl-[acyl-carrier-protein] reductase (n-C10:0) (3OAR100), EC 1.1.1.100
   3-Oxodecanoyl-[acyl-carrier protein] + proton + Nicotinamide adenine dinucleotide phosphate - reduced <-> (R)-3-Hydroxydecanoyl-[acyl-carrier protein] + Nicotinamide adenine dinucleotide phosphate  (cytosol)
   Genes: UMNF18_RS02890 or UMNF18_RS20165
   MetaNetX MNXR68183

110. 3-hydroxyacyl-[acyl-carrier-protein] dehydratase (n-C10:0) (3HAD100), EC 4.2.1.59
   (R)-3-Hydroxydecanoyl-[acyl-carrier protein] -> Water + trans-Dec-2-enoyl-[acyl-carrier protein]  (cytosol)
   MetaNetX MNXR68167

111. enoyl-[acyl-carrier-protein] reductase (NADH) (n-C10:0) (EAR100x), EC 1.3.1.9
   proton + Nicotinamide adenine dinucleotide - reduced + trans-Dec-2-enoyl-[acyl-carrier protein] -> Decanoyl-ACP (n-C10:0ACP) + Nicotinamide adenine dinucleotide  (cytosol)
   Genes: UMNF18_RS18365
   MetaNetX MNXR68768

112. 3-oxoacyl-[acyl-carrier-protein] synthase (n-C12:0) (3OAS120), EC 2.3.1.41
   Decanoyl-ACP (n-C10:0ACP) + proton + Malonyl-[acyl-carrier protein] -> 3-Oxododecanoyl-[acyl-carrier protein] + acyl carrier protein + Carbon dioxide  (cytosol)
   Genes: (UMNF18_RS20155 and UMNF18_RS20175) or UMNF18_RS12690
   MetaNetX MNXR81381

113. 3-oxoacyl-[acyl-carrier-protein] reductase (n-C12:0) (3OAR120), EC 1.1.1.100
   3-Oxododecanoyl-[acyl-carrier protein] + proton + Nicotinamide adenine dinucleotide phosphate - reduced <-> (R)-3-Hydroxydodecanoyl-[acyl-carrier protein] + Nicotinamide adenine dinucleotide phosphate  (cytosol)
   Genes: UMNF18_RS20165 or UMNF18_RS02890
   MetaNetX MNXR68184

114. 3-hydroxyacyl-[acyl-carrier-protein] dehydratase (n-C12:0) (3HAD120), EC 4.2.1.59
   (R)-3-Hydroxydodecanoyl-[acyl-carrier protein] -> Water + trans-Dodec-2-enoyl-[acyl-carrier protein]  (cytosol)
   MetaNetX MNXR68168

115. enoyl-[acyl-carrier-protein] reductase (NADH) (n-C12:0) (EAR120x), EC 1.3.1.9
   proton + Nicotinamide adenine dinucleotide - reduced + trans-Dodec-2-enoyl-[acyl-carrier protein] -> Dodecanoyl-ACP (n-C12:0ACP) + Nicotinamide adenine dinucleotide  (cytosol)
   Genes: UMNF18_RS18365
   MetaNetX MNXR68770

116. 3-oxoacyl-[acyl-carrier-protein] synthase (n-C14:0) (3OAS140), EC 2.3.1.41
   Dodecanoyl-ACP (n-C12:0ACP) + proton + Malonyl-[acyl-carrier protein] -> 3-Oxotetradecanoyl-[acyl-carrier protein] + acyl carrier protein + Carbon dioxide  (cytosol)
   Genes: (UMNF18_RS20155 and UMNF18_RS20175) or UMNF18_RS12690
   MetaNetX MNXR81382

117. 3-oxoacyl-[acyl-carrier-protein] reductase (n-C14:0) (3OAR140), EC 1.1.1.100
   3-Oxotetradecanoyl-[acyl-carrier protein] + proton + Nicotinamide adenine dinucleotide phosphate - reduced <-> (R)-3-Hydroxytetradecanoyl-[acyl-carrier protein] + Nicotinamide adenine dinucleotide phosphate  (cytosol)
   Genes: UMNF18_RS02890 or UMNF18_RS20165
   MetaNetX MNXR68185

118. 3-hydroxyacyl-[acyl-carrier-protein] dehydratase (n-C14:0) (3HAD140), EC 4.2.1.59
   (R)-3-Hydroxytetradecanoyl-[acyl-carrier protein] -> Water + trans-Tetradec-2-enoyl-[acyl-carrier protein]  (cytosol)
   MetaNetX MNXR68170

119. enoyl-[acyl-carrier-protein] reductase (NADH) (n-C14:0) (EAR140x), EC 1.3.1.9
   proton + Nicotinamide adenine dinucleotide - reduced + trans-Tetradec-2-enoyl-[acyl-carrier protein] -> Myristoyl-ACP (n-C14:0ACP) + Nicotinamide adenine dinucleotide  (cytosol)
   Genes: UMNF18_RS18365
   MetaNetX MNXR68773

120. 3-oxoacyl-[acyl-carrier-protein] synthase (n-C16:0) (3OAS160), EC 2.3.1.41
   proton + Malonyl-[acyl-carrier protein] + Myristoyl-ACP (n-C14:0ACP) -> 3-Oxohexadecanoyl-[acyl-carrier protein] + acyl carrier protein + Carbon dioxide  (cytosol)
   Genes: (UMNF18_RS20155 and UMNF18_RS20175) or UMNF18_RS12690
   MetaNetX MNXR81383

121. 3-oxoacyl-[acyl-carrier-protein] reductase (n-C16:0) (3OAR160), EC 1.1.1.100
   3-Oxohexadecanoyl-[acyl-carrier protein] + proton + Nicotinamide adenine dinucleotide phosphate - reduced <-> R-3-hydroxypalmitoyl-[acyl-carrier protein] + Nicotinamide adenine dinucleotide phosphate  (cytosol)
   Genes: UMNF18_RS02890 or UMNF18_RS20165
   MetaNetX MNXR68186

122. 3-hydroxyacyl-[acyl-carrier-protein] dehydratase (n-C16:0) (3HAD160), EC 4.2.1.59
   R-3-hydroxypalmitoyl-[acyl-carrier protein] -> Water + trans-Hexadec-2-enoyl-[acyl-carrier protein]  (cytosol)
   MetaNetX MNXR68172

123. enoyl-[acyl-carrier-protein] reductase (NADH) (n-C16:0) (EAR160x), EC 1.3.1.9
   proton + Nicotinamide adenine dinucleotide - reduced + trans-Hexadec-2-enoyl-[acyl-carrier protein] -> Nicotinamide adenine dinucleotide + Palmitoyl-ACP (n-C16:0ACP)  (cytosol)
   Genes: UMNF18_RS18365
   MetaNetX MNXR74372

124. 3-oxoacyl-[acyl-carrier-protein] synthase (n-C18:0) (3OAS180), EC 2.3.1.41
   proton + Malonyl-[acyl-carrier protein] + Palmitoyl-ACP (n-C16:0ACP) -> 3-Oxooctadecanoyl-[acyl-carrier protein] + acyl carrier protein + Carbon dioxide  (cytosol)
   Genes: UMNF18_RS20175 and UMNF18_RS20155
   MetaNetX MNXR79893

125. 3-oxoacyl-[acyl-carrier-protein] reductase (n-C18:0) (3OAR180), EC 1.1.1.100
   3-Oxooctadecanoyl-[acyl-carrier protein] + proton + Nicotinamide adenine dinucleotide phosphate - reduced <-> (R)-3-Hydroxyoctadecanoyl-[acyl-carrier protein] + Nicotinamide adenine dinucleotide phosphate  (cytosol)
   Genes: UMNF18_RS02890 or UMNF18_RS20165
   MetaNetX MNXR27735

126. 3-hydroxyacyl-[acyl-carrier-protein] dehydratase (n-C18:0) (3HAD180), EC 4.2.1.59
   (R)-3-Hydroxyoctadecanoyl-[acyl-carrier protein] -> Water + trans-octadec-2-enoyl-[acyl-carrier protein]  (cytosol)
   MetaNetX MNXR27736

127. enoyl-[acyl-carrier-protein] reductase (NADH) (n-C18:0) (EAR180x), EC 1.3.1.9
   proton + Nicotinamide adenine dinucleotide - reduced + trans-octadec-2-enoyl-[acyl-carrier protein] -> Nicotinamide adenine dinucleotide + Octadecanoyl-ACP (n-C18:0ACP)  (cytosol)
   Genes: UMNF18_RS18365
   MetaNetX MNXR27738